superpathway of pentose and pentitol degradation in Escherichia coli str. K-12 substr. MG1655
Subsystem of results_no_weight_file (opencobra/cobratoolbox), a genome-scale metabolic model of Escherichia coli str. K-12 substr. MG1655. It holds 6 reactions.
The model file names no subsystems; reactions are grouped by the subsystem or pathway that their identifiers have in BiGG, VMH, KEGG or MetaCyc, so a group may be only a fragment of its pathway.

- H2O + D-Arabinono-1,4-lactone <=> D-Arabinonate in the cytosol. D-Arabinono-1,4-lactone lactonohydrolase, no gene assigned.
- D-Arabinonate <=> H2O + 2-Dehydro-3-deoxy-L-pentonate in the cytosol. D-Arabinonate hydro-lyase, no gene assigned.
- H2O + D-Arabinono-1,4-lactone <=> D-Arabinonate in the extracellular space. D-Arabinono-1,4-lactone lactonohydrolase, no gene assigned.
- D-Arabinonate <=> H2O + 2-Dehydro-3-deoxy-L-pentonate in the extracellular space. D-Arabinonate hydro-lyase, no gene assigned.
- H2O + D-Arabinono-1,4-lactone <=> D-Arabinonate in the periplasm. D-Arabinono-1,4-lactone lactonohydrolase, no gene assigned.
- D-Arabinonate <=> H2O + 2-Dehydro-3-deoxy-L-pentonate in the periplasm. D-Arabinonate hydro-lyase, no gene assigned.